ccme_p (ZOROLOLO/Chroococcidiopsis_GEM): 3-chlorotoluene degradation II
Organism: an organism or community that the file does not name
8 reactions and 6 genes.

1. 4-hydroxybenzaldehyde:NAD+ oxidoreductase (rxn00957_c0), EC 1.2.1.28
   H2O + NAD + p-Hydroxybenzaldehyde <=> 2 H+ + NADH + 4-Hydroxybenzoate  (cytosol)
   Genes: NZ_CP083761_1_1101 or NZ_CP083761_1_3811 or NZ_CP083761_1_3982

2. Benzaldehyde:NAD+ oxidoreductase (rxn01032_c0), EC 1.2.1.28
   H2O + NAD + Benzaldehyde <=> 2 H+ + NADH + Benzoate  (cytosol)
   Genes: NZ_CP083761_1_1101 or NZ_CP083761_1_3811

3. Phenylethylalcohol:NAD+ oxidoreductase (rxn01902_c0), EC 1.1.1.1
   NAD + 2-phenylethanol <=> H+ + NADH + alpha-Tolualdehyde  (cytosol)
   Genes: NZ_CP083761_1_2855 or NZ_CP083761_1_3654 or NZ_CP083761_1_3656

4. 4-Hydroxyphenylethanol:NAD+ oxidoreductase (rxn02996_c0), EC 1.1.1.1
   NAD + Tyrosol <=> H+ + NADH + 4-Hydroxyphenylacetaldehyde  (cytosol)
   Genes: NZ_CP083761_1_2855 or NZ_CP083761_1_3654 or NZ_CP083761_1_3656

5. p-Methylbenzaldehyde:NADP+ oxidoreductase (rxn03601_c0), EC 1.2.1.28
   H2O + NADP + p-Tolualdehyde <=> 2 H+ + NADPH + Toluate  (cytosol)
   Genes: NZ_CP083761_1_1101

6. rxn03934 (rxn03934_c0), EC 1.2.1.28
   H2O + NADP + o-Tolualdehyde <=> 2 H+ + NADPH + o-Toluate  (cytosol)
   Genes: NZ_CP083761_1_1101

7. rxn03935 (rxn03935_c0), EC 1.2.1.28
   H2O + NADP + m-Tolualdehyde <=> 2 H+ + NADPH + m-toluate  (cytosol)
   Genes: NZ_CP083761_1_1101

8. 3-hydroxybenzaldehyde:NAD+ oxidoreductase (rxn07482_c0), EC 1.2.1.28
   H2O + NAD + 3-Hydroxybenzaldehyde <=> 2 H+ + NADH + 3-Hydroxybenzoate  (cytosol)
   Genes: NZ_CP083761_1_1101 or NZ_CP083761_1_3811 or NZ_CP083761_1_3982